One subsystem of SRR9274719.asm1 (Gibbons-Lab/2021_microbiome_course_data), a genome-scale metabolic model of an organism or community that the file does not name: 17 reactions.
The model file names no subsystems; reactions are grouped by the subsystem or pathway that their identifiers have in BiGG, VMH, KEGG or MetaCyc, so a group may be only a fragment of its pathway.

- 1,4-alpha-D-glucan [extracellular space] => 1,4-alpha-D-glucan [periplasm]. 1,4-alpha-D-glucan transport via diffusion (extracellular to periplasm) irreversible (EC 2.4.1.161), no gene assigned.
- 2,5-diketo-D-gluconate [extracellular space] <=> 2,5-diketo-D-gluconate [periplasm]. 2 5 diketo D gluconate transport via diffusion  extracellular to periplasm, no gene assigned.
- 2-Dehydro-D-gluconate [extracellular space] <=> 2-Dehydro-D-gluconate [periplasm]. Ketogluconate transport via diffusion  extracellular to periplasm, no gene assigned.
- 3,4-Dihydroxybenzoate [extracellular space] <=> 3,4-Dihydroxybenzoate [periplasm]. Protocatechuate outher membrane transport, no gene assigned.
- 4-Hydroxybenzoate [extracellular space] <=> 4-Hydroxybenzoate [periplasm]. 4-Hydroxybenzoate transport (extracellular), no gene assigned.
- L-Carnosine [extracellular space] <=> L-Carnosine [periplasm]. L Carnosine transport via diffusion  extracellular to periplasm, no gene assigned.
- Carbon monoxide [extracellular space] <=> Carbon monoxide [periplasm]. Co transport via diffusion (extracellular to periplasm), spontaneous (no gene).
- Creatine cytosol [extracellular space] <=> Creatine cytosol [periplasm]. Creatine transport via diffusion  extracellular to periplasm, no gene assigned.
- Fe(III)dicitrate [extracellular space] + H+ [periplasm] => Fe(III)dicitrate [periplasm] + H+ [cytosol]. Ferric-dicitrate transport via ton system (extracellular), no gene assigned.
- Fe-enterobactin [extracellular space] + H+ [periplasm] => Fe-enterobactin [periplasm] + H+ [cytosol]. Fe-enterobactin transport via ton system (extracellular), no gene assigned.
- Glutarate [extracellular space] <=> Glutarate [periplasm]. Glutarate transport via diffusion  extracellular to periplasm, no gene assigned.
- Maltose [extracellular space] => Maltose [periplasm]. MaltoseMaltotriose transport via diffusion (extracellular to periplasm) irreversible, no gene assigned.
- 3 Hydroxy 4Z decenic acid [periplasm] <=> 3 Hydroxy 4Z decenic acid [extracellular space]. R 3 Hydroxy acid transport diffusion C101  extracellular to periplasm, no gene assigned.
- 3 hydroxyoctanoic acid [periplasm] <=> 3 hydroxyoctanoic acid [extracellular space]. R 3 Hydroxy acid transport diffusion C80  extracellular to periplasm, no gene assigned.
- H+ [periplasm] + Salmochelin-S4-Fe-III [extracellular space] => H+ [cytosol] + Salmochelin-S4-Fe-III [periplasm]. Salmochelin S4 Fe III transport via ton system extracellular, no gene assigned.
- 2 4 6 Trinitrotoluene [extracellular space] => 2 4 6 Trinitrotoluene [periplasm]. Trinitrotoluene transport via diffusion  extracellular to periplasm  irreversible, no gene assigned.
- Uridine [extracellular space] <=> Uridine [periplasm]. Uridine transport via diffusion (extracellular to periplasm), no gene assigned.

Subsystem: Transport, Outer Membrane